D-fructuronate degradation in an organism or community that the file does not name
Subsystem of YL27 (AGStecher/OMM12-Resource), a genome-scale metabolic model of an organism or community that the file does not name. It holds 6 reactions and 4 genes.

reaction | equation | compartment | EC | gene rule | PMID
D-mannonate hydro-lyase | D-Mannonate → H2O + 2-keto-3-deoxygluconate | cytosol | 4.2.1.8 | QQR08244_1 | -
ATP:2-dehydro-3-deoxy-D-gluconate 6-phosphotransferase | ATP + 2-keto-3-deoxygluconate → H+ + ADP + 2-Keto-3-deoxy-6-phosphogluconate | cytosol | 2.7.1.178, 2.7.1.45 | QQR09523_1 | -
2-dehydro-3-deoxy-D-gluconate-6-phosphate D-glyceraldehyde-3-phosphate-lyase | 2-Keto-3-deoxy-6-phosphogluconate ⇌ Pyruvate + Glyceraldehyde3-phosphate | cytosol | 4.1.2.55, 4.1.2.14 | - | -
2-dehydro-3-deoxy-D-galactonate-6-phosphate D-glyceraldehyde-3-phosphate-lyase (pyruvate-forming) | 2-Dehydro-3-deoxy-D-galactonate 6-phosphate ⇌ Pyruvate + Glyceraldehyde3-phosphate | cytosol | 4.1.2.55, 4.1.2.14 | - | -
D-4-Hydroxy-2-oxoglutarate glyoxylate-lyase | (2R)-2-hydroxy-4-oxopentanedioate ⇌ Pyruvate + Glyoxalate | cytosol | 4.1.1.112, 4.1.1.3, 7.2.4.2 | QQR09983_1 and QQR10397_1 | -
ATP:2-dehydro-3-deoxy-D-gluconate 6-phosphotransferase | ATP + 2-keto-3-deoxygluconate → H+ + ADP + 2-Dehydro-3-deoxy-D-galactonate 6-phosphate | cytosol | 2.7.1.178, 2.7.1.45 | QQR09523_1 | -